One subsystem of Ligilactobacillus_salivarius_MAG_02_testmultiplegenomes (TheMEMOLab/SalmonMicrobialGenomeAtlas_SMGA), a genome-scale metabolic model of Ligilactobacillus salivarius: 24 reactions and 29 genes.

reaction | equation | compartment | EC | gene rule | PMID
6-phospho-beta-glucosidase | Water + Salicin 6-phosphate → 2-(Hydroxymethyl)phenol + D-Glucose 6-phosphate | cytosol | 3.2.1.86 | Ligilactobacillus_salivarius_MAG_02__testmultiplegenomes.RAST.CDS.285 | -
Glucose-6-Phosphate Isomerase | D-Glucose 6-phosphate ⇌ D-Fructose 6-phosphate | cytosol | 5.3.1.9 | Ligilactobacillus_salivarius_MAG_02__testmultiplegenomes.RAST.CDS.956 | -
beta-D-Glucose 6-phosphate ketol-isomerase | beta-D-glucose 6-phosphate ⇌ D-Fructose 6-phosphate | cytosol | 5.3.1.9 | Ligilactobacillus_salivarius_MAG_02__testmultiplegenomes.RAST.CDS.956 | -
Salicin 6 phosphate glucohydrolase | Water + Salicin 6-phosphate → 2-(Hydroxymethyl)phenol + beta-D-glucose 6-phosphate | cytosol | - | Ligilactobacillus_salivarius_MAG_02__testmultiplegenomes.RAST.CDS.285 | -
phosphoglucomutase | beta D-Glucose 1-phosphate ⇌ beta-D-glucose 6-phosphate | cytosol | - | Ligilactobacillus_salivarius_MAG_02__testmultiplegenomes.RAST.CDS.1763 | -
Arbutin 6-phosphate glucohydrolase | Arbutin 6-phosphate + Water → D-Glucose 6-phosphate + Hydroquinone | cytosol | 3.2.1.86 | Ligilactobacillus_salivarius_MAG_02__testmultiplegenomes.RAST.CDS.285 | -
Arbutin 6-phosphate glucohydrolase | Arbutin 6-phosphate + Water → beta-D-glucose 6-phosphate + Hydroquinone | cytosol | - | Ligilactobacillus_salivarius_MAG_02__testmultiplegenomes.RAST.CDS.285 | -
alcohol dehydrogenase (ethanol) | Ethanol + Nicotinamide adenine dinucleotide ⇌ Acetaldehyde + proton + Nicotinamide adenine dinucleotide - reduced | cytosol | 1.1.1.1, 1.1.1.71 | Ligilactobacillus_salivarius_MAG_02__testmultiplegenomes.RAST.CDS.486 or Ligilactobacillus_salivarius_MAG_02__testmultiplegenomes.RAST.CDS.1485 | -
6-phospho-beta-glucosidase | 6-Phospho-beta-D-glucosyl-(1,4)-D-glucose + Water → D-Glucose 6-phosphate + D-glucose | cytosol | - | Ligilactobacillus_salivarius_MAG_02__testmultiplegenomes.RAST.CDS.285 | -
aldose 1-epimerase (glucose), reversible | beta D-glucose ⇌ D-glucose | cytosol | - | Ligilactobacillus_salivarius_MAG_02__testmultiplegenomes.RAST.CDS.1648 or Ligilactobacillus_salivarius_MAG_02__testmultiplegenomes.RAST.CDS.1765 | -
Hexokinase (D-Glucose:ATP) | ATP + D-glucose → ADP + D-Glucose 6-phosphate + proton | cytosol | 2.7.1.1, 2.7.1.2 | Ligilactobacillus_salivarius_MAG_02__testmultiplegenomes.RAST.CDS.1798 | -
Enolase | D-Glycerate 2-phosphate ⇌ Water + Phosphoenolpyruvate | cytosol | 4.2.1.11 | Ligilactobacillus_salivarius_MAG_02__testmultiplegenomes.RAST.CDS.1045 | -
fructose-1-phosphate kinase | ATP + D-Fructose 1-phosphate → ADP + D-Fructose 1,6-bisphosphate + proton | cytosol | 2.7.1.56 | (Ligilactobacillus_salivarius_MAG_02__testmultiplegenomes.RAST.CDS.1873 or Ligilactobacillus_salivarius_MAG_02__testmultiplegenomes.RAST.CDS.1900) and (Ligilactobacillus_salivarius_MAG_02__testmultiplegenomes.RAST.CDS.1917 or Ligilactobacillus_salivarius_MAG_02__testmultiplegenomes.RAST.CDS.1900) | -
Fructose-Bisphosphate Aldolase | D-Fructose 1,6-bisphosphate ⇌ Dihydroxyacetone phosphate + Glyceraldehyde 3-phosphate | cytosol | 4.1.2.13 | Ligilactobacillus_salivarius_MAG_02__testmultiplegenomes.RAST.CDS.2069 or Ligilactobacillus_salivarius_MAG_02__testmultiplegenomes.RAST.CDS.2038 or Ligilactobacillus_salivarius_MAG_02__testmultiplegenomes.RAST.CDS.2037 | -
Triose-Phosphate Isomerase | Dihydroxyacetone phosphate ⇌ Glyceraldehyde 3-phosphate | cytosol | 5.3.1.1 | Ligilactobacillus_salivarius_MAG_02__testmultiplegenomes.RAST.CDS.1046 | -
Glyceraldehyde-3-Phosphate Dehydrogenase | Glyceraldehyde 3-phosphate + Nicotinamide adenine dinucleotide + hydrogenphosphate ⇌ 3-Phospho-D-glyceroyl phosphate + proton + Nicotinamide adenine dinucleotide - reduced | cytosol | 1.2.1.12, 1.2.1.59 | Ligilactobacillus_salivarius_MAG_02__testmultiplegenomes.RAST.CDS.1048 | -
Acylphosphatase | 3-Phospho-D-glyceroyl phosphate + Water → 3-Phospho-D-glycerate + proton + hydrogenphosphate | cytosol | 3.6.1.7 | Ligilactobacillus_salivarius_MAG_02__testmultiplegenomes.RAST.CDS.895 | -
Phosphoglycerate Kinase | 3-Phospho-D-glycerate + ATP ⇌ 3-Phospho-D-glyceroyl phosphate + ADP | cytosol | 2.7.2.3 | Ligilactobacillus_salivarius_MAG_02__testmultiplegenomes.RAST.CDS.1047 | -
Phosphoglycerate Mutase | D-Glycerate 2-phosphate ⇌ 3-Phospho-D-glycerate | cytosol | 5.4.2.1, 5.4.2.11, 5.4.2.12 | Ligilactobacillus_salivarius_MAG_02__testmultiplegenomes.RAST.CDS.983 or Ligilactobacillus_salivarius_MAG_02__testmultiplegenomes.RAST.CDS.1894 or Ligilactobacillus_salivarius_MAG_02__testmultiplegenomes.RAST.CDS.1294 | -
Fructose-Bisphosphatase | D-Fructose 1,6-bisphosphate + Water → D-Fructose 6-phosphate + hydrogenphosphate | cytosol | 3.1.3.11 | Ligilactobacillus_salivarius_MAG_02__testmultiplegenomes.RAST.CDS.1486 | -
L-Lactate Dehydrogenase | L-lactate + Nicotinamide adenine dinucleotide ⇌ proton + Nicotinamide adenine dinucleotide - reduced + Pyruvate | cytosol | 1.1.1.27 | (Ligilactobacillus_salivarius_MAG_02__testmultiplegenomes.RAST.CDS.720 or Ligilactobacillus_salivarius_MAG_02__testmultiplegenomes.RAST.CDS.382 or Ligilactobacillus_salivarius_MAG_02__testmultiplegenomes.RAST.CDS.630) or Ligilactobacillus_salivarius_MAG_02__testmultiplegenomes.RAST.CDS.1675 | -
pyruvate dehydrogenase (dihydrolipoamide) reversible | S-Acetyldihydrolipoamide + Coenzyme A ⇌ Acetyl-CoA + dihydrolipoamide | cytosol | 2.3.1.12, 2.3.1.168 | Ligilactobacillus_salivarius_MAG_02__testmultiplegenomes.RAST.CDS.809 | -
pyruvate dehydrogenase (dihydrolipoamide dehydrogenase) | dihydrolipoamide + Nicotinamide adenine dinucleotide → proton + lipoamide + Nicotinamide adenine dinucleotide - reduced | cytosol | - | Ligilactobacillus_salivarius_MAG_02__testmultiplegenomes.RAST.CDS.808 | -
Phosphofructokinase | ATP + D-Tagatose 6-phosphate → ADP + proton + D-Tagatose 1,6-biphosphate | cytosol | 2.7.1.11, 2.7.1.144, 2.7.1.56 | Ligilactobacillus_salivarius_MAG_02__testmultiplegenomes.RAST.CDS.1900 or Ligilactobacillus_salivarius_MAG_02__testmultiplegenomes.RAST.CDS.1917 | -

Subsystem: Glycolysis/gluconeogenesis